One subsystem of KBase model GCF_000015725.1, a genome-scale metabolic model of Methylibium petroleiphilum PM1: 3 reactions and 3 genes.
The model file names no subsystems; reactions are grouped by the subsystem or pathway that their identifiers have in BiGG, VMH, KEGG or MetaCyc, so a group may be only a fragment of its pathway.

reaction | equation | compartment | EC | gene rule | PMID
UDP-N-acetylmuramate:L-alanine ligase (ADP-forming) | ATP + L-Alanine + UDP-MurNAc → ADP + Phosphate + H+ + UDP-N-acetylmuramoyl-L-alanine | cytosol | 6.3.2.8 | MPE_RS02320 | -
UDP-N-acetylmuramoyl-L-alanine:D-glutamate ligase(ADP-forming) | ATP + D-Glutamate + UDP-N-acetylmuramoyl-L-alanine → ADP + Phosphate + H+ + UDP-N-acetylmuramoyl-L-alanyl-D-glutamate | cytosol | 6.3.2.9 | MPE_RS02305 | -
glutamate racemase | L-Glutamate ⇌ D-Glutamate | cytosol | 5.1.1.3 | MPE_RS06525 | -

Genes: MPE_RS02320, MPE_RS02305, MPE_RS06525

Subsystem: D-Glutamine and D-glutamate metabolism